One subsystem of AGORA2 Escherichia coli EC1865, a genome-scale metabolic model of Escherichia coli EC1865, version 2.01: 19 reactions and 32 genes.

reaction | equation | compartment | EC | gene rule | PMID
3, 4-Dihydroxyphenylethyleneglycol:NAD+ Oxidoreductase | 3,4-Dihydroxymandelaldehyde + H+ + NADH ⇌ 3,4-Dihydroxyphenylethyleneglycol + NAD+ | cytosol | 1.1.1.1 | BD95_RS03800 or BD95_RS25240 or WP_000737339.1 or WP_000700816.1 or BD95_RS29340 or BD95_RS10280 or BD95_RS12050 | -
3-Hydroxyphenylacetate,NADH:oxygen oxidoreductase (3-hydroxylating) | 3-Hydroxyphenylacetate + H+ + NADH + O2 → (3,4-dihydroxyphenyl)acetate + H2O + NAD+ | cytosol | 1.14.13.3 | BD95_RS29660 | -
3,4-dihydroxyphenylacetate 2,3-dioxygenase | (3,4-dihydroxyphenyl)acetate + O2 → 5-Carboxymethyl-2-hydroxymuconate semialdehyde + H+ | cytosol | 1.13.11.15 | (WP_000516990.1 or BD95_RS29690) or (WP_000516990.1 or BD95_RS29690) | -
4 carboxy 2 hydroxymuconate 6 semialdehyde dehydrogenase | 5-Carboxymethyl-2-hydroxymuconate semialdehyde + H2O + NAD+ → 5-Carboxymethyl-2-hydroxymuconate + 2 H+ + NADH | cytosol | 1.1.1.312 | BD95_RS29695 or WP_000757512.1 | -
5 carboxymethyl 2 hydroxymuconate delta isomerase | 5-Carboxymethyl-2-hydroxymuconate ⇌ 5-Carboxy-2-oxohept-3-enedioate | cytosol | 5.3.3.10 | BD95_RS29685 | -
5 carboxy 2 oxohept 3 enedioate decarboxylation | 5-Carboxy-2-oxohept-3-enedioate + H+ → 2-Hydroxyhepta-2-4-dienedioate + CO2 | cytosol | 4.1.1.68 | BD95_RS29700 | -
2-hydroxyhepta-2,4-diene-1,7-dioate isomerase | 2-Hydroxyhepta-2-4-dienedioate ⇌ 2-Oxohept-3-ene-1,7-dioate | cytosol | 4.1.1.68 | WP_000679090.1 or BD95_RS29700 | -
2-oxo-hept-3-ene-1,7-dioate hydratase | 2-Oxohept-3-ene-1,7-dioate + H2O → 2,4-Dihydroxyhept-2-enedioate | cytosol | 4.2.1.- | BD95_RS29680 or WP_000459750.1 | -
2,4-dihydroxyhept-2-ene-1,7-dioic acid aldolase | 2,4-Dihydroxyhept-2-enedioate → Pyruvate + Succinic semialdehyde | cytosol | 4.1.2.52 | BD95_RS29675 or WP_000431702.1 | -
Arogenate dehydrogenase (NAD+) | L-Arogenate + NAD+ ⇌ CO2 + NADH + L-tyrosine | cytosol | 1.3.1.43 | 1005550.3.3527_10_23.peg | -
2-iminoacetate synthase | S-Adenosyl-L-methionine + NADPH + L-tyrosine ⇌ 5-Deoxyadenosine + H+ + Iminoglycine + L-methionine + NADP+ + p-Cresol | cytosol | - | 1005550.3.5029.peg | -
Tyrosine Transaminase | 2-Oxoglutarate + L-tyrosine ⇌ 3-(4-hydroxyphenyl)pyruvate + L-glutamate | cytosol | 2.6.1.1, 2.6.1.5, 2.6.1.57, 2.6.1.9 | 1005550.3.1236_16_21.peg or 1005550.3.1236_16_21.peg or 1005550.3.2045_21.peg or 1005550.3.2813_20.peg or 1005550.3.5134_16.peg or 1005550.3.5463_21.peg | -
4-Hydroxyphenylpyruvate:oxygen oxidoreductase (decarboxylating) | 2 3-(4-hydroxyphenyl)pyruvate + O2 → 2 4-hydroxyphenylacetate + 2 CO2 | cytosol | - | WP_000815362.1 | -
4-hydroxyphenylacetate,nadh[c]:oxygen oxidoreductase (3-hydroxylating) | 4-hydroxyphenylacetate + H+ + NADH + O2 → (3,4-dihydroxyphenyl)acetate + H2O + NAD+ | cytosol | 1.14.13.3 | BD95_RS29660 | -
3-Maleylpyruvate cis-trans-isomerase | Maleylpyruvate ⇌ 3-Fumarylpyruvate | cytosol | - | WP_000861334.1 or WP_000969393.1 | -
prephenate dehydrogenase | NAD+ + Prephenate → 3-(4-hydroxyphenyl)pyruvate + CO2 + NADH | cytosol | 1.3.1.12 | 1005550.3.3527_10_23.peg | -
PrephenateNADP+ oxidoreductase(decarboxylating) | NADP+ + Prephenate → 3-(4-hydroxyphenyl)pyruvate + CO2 + NADPH | cytosol | 1.3.1.13 | BD95_RS19825 | -
ATP:[protein]-L-tyrosine O-phosphotransferase (receptor-type) | ATP + H+ + Protein tyrosine ⇌ Protein Tyrosine Phosphate + ADP | cytosol | - | WP_001342291.1 | -
Tyramine:Oxygen Oxidoreductase (Deaminating) (Flavin-Containing) (Cytosol) | H2O + O2 + Tyramine → (4-hydroxyphenyl)acetaldehyde + Hydrogen peroxide + Ammonium | cytosol | 1.4.3.21, 1.4.3.4, 1.4.9.2, 1.4.99.4 | BD95_RS11600 | -

Genes: 1005550.3.5029.peg, BD95_RS03800, BD95_RS25240, WP_000737339.1, WP_000700816.1, BD95_RS29340, BD95_RS10280, BD95_RS12050, WP_000815362.1, BD95_RS29660, BD95_RS29695, WP_000757512.1, BD95_RS29700, BD95_RS29685, BD95_RS29675, WP_000431702.1, WP_000516990.1, BD95_RS29690, WP_000679090.1, 1005550.3.3527_10_23.peg, WP_000861334.1, WP_000969393.1, BD95_RS29680, WP_000459750.1, BD95_RS19825, WP_001342291.1, BD95_RS11600, 1005550.3.1236_16_21.peg, 1005550.3.2045_21.peg, 1005550.3.2813_20.peg, 1005550.3.5134_16.peg, 1005550.3.5463_21.peg

Subsystem: Tyrosine metabolism